Cyanoamino acid metabolism - Duncaniella sp. C9
KEGG pathway duq00460
Organism: Duncaniella sp. C9 (Prokaryotes > Bacteria > Bacteroidota > Duncaniella)
Genes are placed on KEGG's reference pathway by orthology. The organism may not use every step.
Only part of this genome's gene assignments is listed here.
Class: Metabolism > Metabolism of other amino acids

Reactions:
  Dhurrin => (S)-4-Hydroxymandelonitrile. Dhurrin + H2O <=> (S)-4-Hydroxymandelonitrile + beta-D-Glucose (R10035, EC 3.2.1.21). Catalysed by beta-glucosidase: E7745_01865, E7745_06325.
  Prunasin => Mandelonitrile. Prunasin + H2O <=> Mandelonitrile + D-Glucose (R02558, EC 3.2.1.21). Catalysed by beta-glucosidase: E7745_01865, E7745_06325.
  Amygdalin => Prunasin. Prunasin + D-Glucose <=> Amygdalin + H2O (R02985, EC 3.2.1.21). Catalysed by beta-glucosidase: E7745_01865, E7745_06325.
  Lotaustralin => (2R)-2-Hydroxy-2-methylbutanenitrile. Lotaustralin + H2O <=> (2R)-2-Hydroxy-2-methylbutanenitrile + beta-D-Glucose (R10039, EC 3.2.1.21). Catalysed by beta-glucosidase: E7745_01865, E7745_06325.
  Linamarin => Acetone cyanohydrin. Linamarin + H2O <=> Acetone cyanohydrin + beta-D-Glucose (R10040, EC 3.2.1.21). Catalysed by beta-glucosidase: E7745_01865, E7745_06325.
